AGORA 1.03 Acinetobacter lwoffii WJ10621: Reactions with no subsystem
Organism: Acinetobacter lwoffii WJ10621
18 reactions and 30 genes.

reaction | equation | compartment | EC | gene rule | PMID
ATPS4: ATP synthase (four protons for one ATP) | ADP [cytosol] + 4 H+ [extracellular space] + phosphate [cytosol] => ATP [cytosol] + H2O [cytosol] + 3 H+ [cytosol] | several | - | 1046625.3.peg.2910 and 1046625.3.peg.2911 and 1046625.3.peg.2912 and 1046625.3.peg.2913 and 1046625.3.peg.2914 and 1046625.3.peg.2915 and 1046625.3.peg.2916 and 1046625.3.peg.2917 | -
CYTBD: cytochrome oxidase bd (ubiquinol-8: 2 protons) | 2 H+ [cytosol] + 0.5 O2 [cytosol] + Ubiquinol-8 [cytosol] => H2O [cytosol] + 2 H+ [extracellular space] + Ubiquinone-8 [cytosol] | several | - | 1046625.3.peg.790 and 1046625.3.peg.791 | -
FDMO: FMNH2-dependent monooxygenase | Reduced FMN + Isethionic acid + O2 => FMN + glycolaldehyde + H2O + H+ + Sulfite | cytosol | 1.14.14.5 | g.23426.CDS.2393 | -
FDMO2: FMNH2-dependent monooxygenase (methanesulfonate) | Reduced FMN + methanesulfonate + O2 => formaldehyde + FMN + H2O + H+ + Sulfite | cytosol | 1.14.14.34, 1.14.14.5, 1.14.14. | g.23426.CDS.2393 | -
FDMO3: FMNH2-dependent monooxygenase (ethanesulfonate) | ethanesulfonate + Reduced FMN + O2 => acetaldehyde + FMN + H2O + H+ + Sulfite | cytosol | - | g.23426.CDS.2393 | -
FDMO4: FMNH2-dependent monooxygenase (butanesulfonate) | butanesulfonate + Reduced FMN + O2 => Butanal + FMN + H2O + H+ + Sulfite | cytosol | 1.14.14.5 | g.23426.CDS.2393 | -
FDMO5: FMN-dependent monooxygenase (hexanesulfonate) | Reduced FMN + hexanesulfonate + O2 => FMN + H2O + H+ + hexanal + Sulfite | cytosol | - | g.23426.CDS.2393 | -
FDMO6: FMNH2-dependent monooxygenase (sulfoacetate) | Reduced FMN + O2 + sulfoacetate => FMN + glyoxylate + H2O + H+ + Sulfite | cytosol | - | g.23426.CDS.2393 | -
FRDOr: ferredoxin oxidoreductase | Reduced ferredoxin + NADP+ <=> Oxidized ferredoxin + H+ + NADPH | cytosol | - | g.23426.CDS.963 or g.23426.CDS.2643 | -
HYD1: hydrogenase (ubiquinone-8: 2 protons) | Hydrogen [cytosol] + 2 H+ [cytosol] + Ubiquinone-8 [cytosol] => 2 H+ [extracellular space] + Ubiquinol-8 [cytosol] | several | - | unknown genes and g.23426.CDS.854 and unknown genes | -
NADH5: NADH dehydrogenase (ubiquinone-8 ) | H+ + NADH + Ubiquinone-8 => NAD+ + Ubiquinol-8 | cytosol | - | g.23426.CDS.355 | -
NADH6: NADH dehydrogenase (ubiquinone-8 & 3.5 protons) | 4.5 H+ [cytosol] + NADH [cytosol] + Ubiquinone-8 [cytosol] => 3.5 H+ [extracellular space] + NAD+ [cytosol] + Ubiquinol-8 [cytosol] | several | 1.6.5.3 | g.23426.CDS.2743 and g.23426.CDS.2779 and g.23426.CDS.2102 and g.23426.CDS.2201 and g.23426.CDS.2418 and g.23426.CDS.2408 and g.23426.CDS.2057 and g.23426.CDS.2427 and g.23426.CDS.2198 and g.23426.CDS.2388 and g.23426.CDS.2542 and g.23426.CDS.2725 and g.23426.CDS.2470 and g.23426.CDS.2470 | -
NADH9: NADH dehydrogenase (demethylmenaquinone-8 & 0 protons) | 2-Demethylmenaquinone 8 + H+ + NADH => 2-Demethylmenaquinol 8 + NAD+ | cytosol | - | g.23426.CDS.355 | -
NTRIR2x: nitrite Reductase (NADH) | 5 H+ + 3 NADH + Nitrite => 2 H2O + 3 NAD+ + Ammonium | cytosol | 1.7.1.15, 1.7.1.4 | 1046625.3.peg.957 and 1046625.3.peg.958 | -
NTRIR2y: Nitrite reductase (NADP) | 5 H+ + 3 NADPH + Nitrite => 2 H2O + 3 NADP+ + Ammonium | cytosol | 1.7.1.4 | 1046625.3.peg.957 and 1046625.3.peg.958 | -
CYTBD2: cytochrome oxidase bd (menaquinol-8: 2 protons) | 2 H+ [cytosol] + Menaquinol 8 [cytosol] + 0.5 O2 [cytosol] => H2O [cytosol] + 2 H+ [extracellular space] + Menaquinone 8 [cytosol] | several | - | 1046625.3.peg.790 and 1046625.3.peg.791 | -
NADH10: NADH dehydrogenase (menaquinone-8 & 0 protons) | H+ + Menaquinone 8 + NADH => Menaquinol 8 + NAD+ | cytosol | - | g.23426.CDS.355 | -
biomass281 | 0.0030965 10-Formyltetrahydrofolate + 0.0030965 2-Demethylmenaquinone 8 + 0.0030965 5-Methyltetrahydrofolate + 0.0030965 acyl carrier protein + 0.025011 Peptidoglycan polymer (n subunits) + 0.0030965 Adenosylcobalamin + 0.42793 L-alanine + 0.0030965 S-Adenosyl-L-methionine + 0.2467 L-argininium(1+) + 0.20083 L-asparagine + 0.20083 L-aspartate(1-) + 40.1102 ATP + 0.0030965 calcium(2+) + 0.0030965 Chloride + 0.010648 cardiolipin (tetraoctadecanoyl, n-C18:0) + 0.010648 cardiolipin (14-methyl-hexadecanoyl, anteiso-C17) + 0.010648 cardiolipin (15-methyl-hexadecanoyl, iso-C17) + 0.0030965 CoA + 0.0030965 Co2+ + 0.025011 core oligosaccharide lipid A + 0.084104 CTP + 0.0030965 Cu2+ + 0.076146 L-cysteine + 0.018725 dATP + 0.01332 dCTP + 0.01332 dGTP + DNA replication + 0.018725 dTTP + 0.0030965 FAD + 0.0030965 Fe2+ + 0.0030965 Fe3+ + 0.21909 L-glutamine + 0.21909 L-glutamate(1-) + 0.50987 Glycine + 0.0030965 Reduced glutathione + 0.13541 GTP + 35.5403 H2O + 0.079264 L-histidine + 0.2418 L-isoleucine + 0.0030965 potassium + 0.37539 L-leucine + 0.28544 L-lysinium(1+) + 0.1278 L-methionine + 0.0030965 magnesium + 0.0030965 Mn2+ + 0.0030965 Menaquinone 8 + 0.0030965 NAD+ + 0.0030965 NADP+ + 0.010648 phosphatidylethanolamine (dioctadecanoyl, n-C18:0) + 0.010648 Phosphatidylethanolamine (14-methyl-hexadecanoyl, anteiso-C17) + 0.010648 Phosphatidylethanolamine (15-methyl-hexadecanoyl, iso-C17) + 0.010648 Phosphatidylglycerol (dioctadecanoyl, n-C18:0) + 0.010648 Phosphatidylglycerol (14-methyl-hexadecanoyl, anteiso-C17) + 0.010648 Phosphatidylglycerol (15-methyl-hexadecanoyl, iso-C17) + 0.15452 L-phenylalanine + 0.0030965 Protoheme + 0.18435 L-proline + Protein biosynthesis + 0.0030965 Putrescine + 0.0030965 Pyridoxal 5-phosphate + 0.0030965 Ubiquinone-8 + 0.0030965 Riboflavin + RNA transcription + 0.17946 L-serine + 0.0030965 Siroheme + 0.0030965 sulfate + 0.0030965 Spermidine + 0.0030965 5,6,7,8-Tetrahydrofolate + 0.0030965 Thiamine diphosphate + 0.21107 L-threonine + 0.047202 L-tryptophan + 0.12068 L-tyrosine + 0.025011 Undecaprenyl diphosphate + 0.090832 UTP + 0.35223 L-valine + 0.0030965 Zinc => 0.025011 Peptidoglycan polymer (n-1 subunits) + 40 ADP + 0.0030965 apoprotein + Produced biomass + 0.0030965 Cobinamide + 0.0030965 5,6-Dimethylbenzimidazole + 40 H+ + 39.9969 phosphate + 0.48461 Diphosphate | cytosol | - | - | -